Fatty acid oxidation in Homo sapiens (part 3 of 6)
Subsystem of Recon3_3 (opencobra/COBRA.papers), a genome-scale metabolic model of Homo sapiens. It holds 758 reactions and 83 genes.
The model file names no subsystems; reactions are grouped by the subsystem or pathway that their identifiers have in BiGG, VMH, KEGG or MetaCyc, so a group may be only a fragment of its pathway.

258. Long-Chain-Fatty-Acid---Coa Ligase, EC 6.2.1.3
   Arachidonate + ATP + CoA => AMP + Diphosphate + Arachidonoyl Coenzyme A  (endoplasmic reticulum)
   Genes: ACSL4 or ACSL3 or ACSBG2 or SLC27A2 or ACSL1 or ACSL6 or ACSL5
   Evidence: PMID 8584017

259. Palmitoyl Coenzyme A:L-Carnitine O-Palmitoyltransferase, EC 2.3.1.21
   L-Carnitine + Arachidonoyl Coenzyme A <=> CoA + C20:4 Carnitine  (endoplasmic reticulum)
   Genes: CPT1A and CPT2
   Evidence: PMID 1735445, 1988962, 2355017, 6361812, 7892212

260. Acyl-CoA Oxidase, EC 3.5.4.15
   Myristoyl Coenzyme A + Oxygen => Hydrogen Peroxide + (2E)-Tetradecenoyl Coenzyme A  (peroxisome)
   Genes: ACOX3 or ACOX1
   Evidence: PMID 17603022, 6240978, 7876265

261. (S)-3-Hydroxytetradecanoyl Coenzyme A Hydro-Lyase, EC 4.2.1.17
   H2O + (2E)-Tetradecenoyl Coenzyme A => (S)-3-Hydroxytetradecanoyl Coenzyme A  (peroxisome)
   Genes: HADHA and EHHADH and ECHS1
   Evidence: PMID 8012501, 8188243

262. Acyl-CoA Oxidase, EC 1.3.3.6
   Ubiquinone-10 + Lauroyl Coenzyme A => Ubiquinol-10 + Trans-Dodec-2-Enoyl Coenzyme A  (mitochondrion)
   Genes: ACOX3 or ACOX1
   Evidence: PMID 17603022, 1774065, 3597357, 6240978, 7876265

263. Acyl-CoA Oxidase, EC 1.3.3.6
   Ubiquinone-10 + Myristoyl Coenzyme A => Ubiquinol-10 + (2E)-Tetradecenoyl Coenzyme A  (mitochondrion)
   Genes: ACOX3 or ACOX1
   Evidence: PMID 17603022, 1774065, 3597357, 6240978, 7876265

264. Acyl-CoA Oxidase, EC 1.3.3.6
   Ubiquinone-10 + Decanoyl Coenzyme A (N-C10:0 Coenzyme A) => Ubiquinol-10 + Trans-Dec-2-Enoyl Coenzyme A  (mitochondrion)
   Genes: ACOX3 or ACOX1
   Evidence: PMID 17603022, 1774065, 3597357, 6240978, 7876265

265. Fatty Acid Beta Oxidation (C10:1->C8), Mitochondrial
   H2O + NAD+ + CoA + Trans-Dec-2-Enoyl Coenzyme A => H+ + NADH + Acetyl Coenzyme A + Octanoyl Coenzyme A (N-C8:0 Coenzyme A)  (mitochondrion)
   Genes: ECHS1 and HADH and ACAA2
   Evidence: PMID 20195903, 20490924

266. Long-Chain-Fatty-Acid Coenzyme A Ligase, EC 6.2.1.3
   ATP + CoA + Hexadecenoate (N-C16:1) <=> AMP + Diphosphate + Palmitoleyl Coenzyme A  (endoplasmic reticulum)
   Genes: ACSL4 or ACSL3 or ACSBG2 or SLC27A2 or ACSL1 or ACSL6 or ACSL5
   Evidence: PMID 8584017

267. Palmitoyl Coenzyme A:L-Carnitine O-Palmitoyltransferase, EC 2.3.1.21
   L-Carnitine + Palmitoleyl Coenzyme A => CoA + Palmitoleoyl-Carnitine  (endoplasmic reticulum)
   Genes: CPT1A and CPT2
   Evidence: PMID 1735445, 1988962, 2355017, 6361812, 7892212

268. 3-Hydroxyacyl Coenzyme A Dehydrogenase, EC 1.1.1.35
   NAD+ + (3S)-3-Hydroxylinoleoyl Coenzyme A <=> H+ + NADH + 3-Oxolinoleoyl Coenzyme A  (cytosol)
   Evidence: PMID 7846063

269. RE1516M, EC 1.3.99.13
   FAD + Linoleic Coenzyme A <=> FADH2 + Trans,Cis,Cis-2,9,12-Octadecatrienoyl Coenzyme A  (mitochondrion)
   Genes: ACADL or ACOX1
   Evidence: PMID 10407780, 11356167, 8973539

270. Enoyl Coenzyme A Hydratase, EC 4.2.1.17
   H2O + Trans,Cis,Cis-2,9,12-Octadecatrienoyl Coenzyme A <=> (3S)-3-Hydroxylinoleoyl Coenzyme A  (mitochondrion)
   Genes: ECHS1 or HADHA or EHHADH or HADHB
   Evidence: PMID 10407780, 7923814, 9568246, 9920399

271. 3-Hydroxyacyl Coenzyme A Dehydrogenase, EC 1.1.1.35
   NAD+ + (3S)-3-Hydroxylinoleoyl Coenzyme A => H+ + NADH + 3-Oxolinoleoyl Coenzyme A  (mitochondrion)
   Genes: HADHA or HSD17B4 or EHHADH or HADH or HSD17B10 or HADHB
   Evidence: PMID 7846063

272. RE1516X, EC 1.3.99.13
   FAD + Linoleic Coenzyme A <=> FADH2 + Trans,Cis,Cis-2,9,12-Octadecatrienoyl Coenzyme A  (peroxisome)
   Genes: ACOX1 or ACOX3
   Evidence: PMID 10407780, 11356167, 8973539

273. Enoyl Coenzyme A Hydratase, EC 4.2.1.17
   H2O + Trans,Cis,Cis-2,9,12-Octadecatrienoyl Coenzyme A <=> (3S)-3-Hydroxylinoleoyl Coenzyme A  (peroxisome)
   Genes: EHHADH
   Evidence: PMID 10407780, 7923814, 9568246, 9920399

274. 3-Hydroxyacyl Coenzyme A Dehydrogenase, EC 1.1.1.35
   NAD+ + (3S)-3-Hydroxylinoleoyl Coenzyme A <=> H+ + NADH + 3-Oxolinoleoyl Coenzyme A  (peroxisome)
   Genes: HSD17B4 or EHHADH
   Evidence: PMID 7846063

275. Acetyl Coenzyme A C-Acyltransferase, EC 2.3.1.16
   CoA + 3-Oxolinoleoyl Coenzyme A <=> Acetyl Coenzyme A + Cis,Cis-Palmito-7,10-Dienoyl Coenzyme A  (peroxisome)
   Genes: ACAA1
   Evidence: PMID 10407780, 7923814, 9568246, 9920399

276. RE1517X, EC 1.3.99.13
   FAD + Cis,Cis-Palmito-7,10-Dienoyl Coenzyme A <=> FADH2 + Trans,Cis,Cis-2,7,10-Hexadecatrienoyl Coenzyme A  (peroxisome)
   Genes: ACOX1 or ACOX3
   Evidence: PMID 10407780, 11356167, 8973539

277. Enoyl Coenzyme A Hydratase, EC 4.2.1.17
   H2O + Trans,Cis,Cis-2,7,10-Hexadecatrienoyl Coenzyme A <=> (3S)-3-Hydroxy-Cis,Cis-Palmito-7,10-Dienoyl Coenzyme A  (peroxisome)
   Genes: EHHADH
   Evidence: PMID 10407780, 7775433, 7923814, 9568246, 9920399

278. 3-Hydroxyacyl Coenzyme A Dehydrogenase, EC 1.1.1.35
   NAD+ + (3S)-3-Hydroxy-Cis,Cis-Palmito-7,10-Dienoyl Coenzyme A <=> H+ + NADH + 3-Oxo-Cis,Cis-7,10-Hexadecadienoyl Coenzyme A  (peroxisome)
   Genes: HSD17B4 or EHHADH
   Evidence: PMID 10407780, 7775433

279. Acetyl Coenzyme A C-Acyltransferase, EC 2.3.1.16
   CoA + 3-Oxo-Cis,Cis-7,10-Hexadecadienoyl Coenzyme A <=> Acetyl Coenzyme A + Cis,Cis-Myristo-5,8-Dienoyl Coenzyme A  (peroxisome)
   Genes: ACAA1
   Evidence: PMID 10407780, 7775433, 7923814, 9568246, 9920399

280. RE1518X, EC 1.3.99.13
   FAD + Cis,Cis-Myristo-5,8-Dienoyl Coenzyme A <=> FADH2 + Trans-2-Cis,Cis-5,8-Tetradecatrienoyl Coenzyme A  (peroxisome)
   Genes: ACOX1 or ACOX3
   Evidence: PMID 10407780, 11356167, 8973539

281. Enoyl Coenzyme A Hydratase, EC 4.2.1.17
   H2O + Trans-2-Cis,Cis-5,8-Tetradecatrienoyl Coenzyme A <=> 3(S)-Hydroxy-5Z,8Z-Tetradecadienoyl Coenzyme A  (peroxisome)
   Genes: EHHADH
   Evidence: PMID 10407780, 7923814, 9568246, 9920399

282. 3-Hydroxyacyl Coenzyme A Dehydrogenase, EC 1.1.1.35
   NAD+ + 3(S)-Hydroxy-5Z,8Z-Tetradecadienoyl Coenzyme A <=> H+ + NADH + 3-Oxo-Cis,Cis-5,8-Tetradecadienoyl Coenzyme A  (peroxisome)
   Genes: HSD17B4 or EHHADH
   Evidence: PMID 11451959

283. Acetyl Coenzyme A C-Acyltransferase, EC 2.3.1.16
   CoA + 3-Oxo-Cis,Cis-5,8-Tetradecadienoyl Coenzyme A <=> Acetyl Coenzyme A + Cis,Cis-3,6-Dodecadienoyl Coenzyme A  (peroxisome)
   Genes: ACAA1
   Evidence: PMID 10407780, 7923814, 9568246, 9920399

284. Dodecenoyl Coenzyme A Isomerase, EC 5.3.3.8
   Cis,Cis-3,6-Dodecadienoyl Coenzyme A <=> Trans,Cis-Lauro-2,6-Dienoyl Coenzyme A  (peroxisome)
   Genes: ECI2 or EHHADH
   Evidence: PMID 10407780

285. Enoyl Coenzyme A Hydratase, EC 4.2.1.17
   H2O + Trans,Cis-Lauro-2,6-Dienoyl Coenzyme A <=> (3S)-3-Hydroxydodec-Cis-6-Enoyl Coenzyme A  (peroxisome)
   Genes: EHHADH
   Evidence: PMID 10407780, 7923814, 9568246, 9920399

286. RE1527X
   NAD+ + (3S)-3-Hydroxydodec-Cis-6-Enoyl Coenzyme A <=> H+ + NADH + 3-Oxolaur-6-Cis-Enoyl Coenzyme A  (peroxisome)
   Genes: HSD17B4 or EHHADH

287. Acetyl Coenzyme A C-Acyltransferase, EC 2.3.1.16
   CoA + 3-Oxolaur-6-Cis-Enoyl Coenzyme A <=> Acetyl Coenzyme A + 4-Decenoyl Coenzyme A  (peroxisome)
   Genes: ACAA1
   Evidence: PMID 10407780, 7923814, 9568246, 9920399

288. Acetyl Coenzyme A C-Acyltransferase, EC 2.3.1.16
   CoA + 3-Oxo-Dihomo-Gama-Linolenoyl Coenzyme A <=> Acetyl Coenzyme A + Gamma-Linolenoyl Coenzyme A  (peroxisome)
   Genes: ACAA1
   Evidence: PMID 10407780, 7775433

289. Acetyl Coenzyme A C-Acyltransferase, EC 2.3.1.16
   CoA + 3-Oxo-6Z,9Z,12Z-Octadecatrienoyl Coenzyme A <=> Acetyl Coenzyme A + 4Z,7Z,10Z-Hexadecatrienoyl Coenzyme A  (peroxisome)
   Genes: ACAA1
   Evidence: PMID 10407780, 7775433

290. Acyl Coenzyme A Oxidase, EC 1.3.3.6
   Oxygen + 4Z,7Z,10Z-Hexadecatrienoyl Coenzyme A => Hydrogen Peroxide + 2E,4Z,7Z,10Z-Hexadecatetraenoyl Coenzyme A  (peroxisome)
   Genes: ACOX3 or ACOX2 or ACOX1
   Evidence: PMID 10407780, 7775433

291. 2,4-Dienoyl Coenzyme A Reductase (NADPH), EC 1.3.1.34
   H+ + NADPH + 2E,4Z,7Z,10Z-Hexadecatetraenoyl Coenzyme A <=> NADP+ + 3Z,7Z,10Z-Hexadecatrienoyl Coenzyme A  (peroxisome)
   Genes: DECR2
   Evidence: PMID 10407780, 7775433

292. Dodecenoyl Coenzyme A Isomerase, EC 5.3.3.8
   3Z,7Z,10Z-Hexadecatrienoyl Coenzyme A <=> Trans,Cis,Cis-2,7,10-Hexadecatrienoyl Coenzyme A  (peroxisome)
   Genes: ECI2 or EHHADH
   Evidence: PMID 10407780, 7775433

293. Acetyl Coenzyme A C-Acyltransferase, EC 2.3.1.16
   2 H+ + CoA + 3-Oxo-All-Cis-6,9,12,15,18-Tetracosapentaenoyl Coenzyme A <=> Acetyl Coenzyme A + Adrenoyl Coenzyme A  (peroxisome)
   Genes: ACAA1
   Evidence: PMID 11734209

294. Choloyl Coenzyme A Hydrolase, EC 3.1.2.27
   Acetyl Coenzyme A + H2O => H+ + CoA + Acetate  (peroxisome)
   Genes: ACOT8
   Evidence: PMID 10092594, 16756494

295. Acyl Coenzyme A Oxidase, EC 1.3.3.6
   Oxygen + Gamma-Linolenoyl Coenzyme A => Hydrogen Peroxide + 2E,6Z,9Z,12Z-Octadecatetraenoyl Coenzyme A  (peroxisome)
   Genes: ACOX3 or ACOX2 or ACOX1
   Evidence: PMID 10407780, 7775433

296. Enoyl Coenzyme A Hydratase, EC 4.2.1.17
   H2O + 2E,6Z,9Z,12Z-Octadecatetraenoyl Coenzyme A <=> 3(S)-Hydroxy-6Z,9Z,12Z-Octadecatrienoyl Coenzyme A  (peroxisome)
   Genes: EHHADH
   Evidence: PMID 10407780, 7775433

297. 3-Hydroxyacyl Coenzyme A Dehydrogenase, EC 1.1.1.35
   NAD+ + 3(S)-Hydroxy-6Z,9Z,12Z-Octadecatrienoyl Coenzyme A <=> H+ + NADH + 3-Oxo-6Z,9Z,12Z-Octadecatrienoyl Coenzyme A  (peroxisome)
   Genes: HSD17B4 or EHHADH
   Evidence: PMID 10407780, 7775433

298. RE1519X, EC 1.3.99.13
   FAD + 4-Decenoyl Coenzyme A <=> FADH2 + 2,4-Decadienoyl Coenzyme A  (peroxisome)
   Genes: ACOX1 or ACOX3
   Evidence: PMID 10407780, 11356167, 8973539

299. Fatty Acid Beta Oxidation (C10:2->C10:1), Peroxisomal
   H+ + NADPH + 2,4-Decadienoyl Coenzyme A => NADP+ + 3-Decenoyl Coenzyme A  (peroxisome)
   Genes: DECR2
   Evidence: PMID 11514237
   Note: 2,4-dienoyl coA reductase

300. Isomerization (C10:1), Peroxisomal
   3-Decenoyl Coenzyme A => Trans-Dec-2-Enoyl Coenzyme A  (peroxisome)
   Genes: EHHADH or ECI2
   Evidence: PMID 2303409, 10419495
   Note: delta3-cis->delta 2-trans isomerase

301. Fatty Acid Beta Oxidation (C10:1->C8:0), Peroxisomal
   NAD+ + CoA + H2O + Trans-Dec-2-Enoyl Coenzyme A => H+ + NADH + Acetyl Coenzyme A + Octanoyl Coenzyme A (N-C8:0 Coenzyme A)  (peroxisome)
   Genes: EHHADH and HSD17B4 and ACAA1
   Evidence: PMID 20558530
   Note: peroxisomal beta oxidation reaction.

302. Fatty Acid Beta Oxidation (C8->C6), Peroxisomal
   NAD+ + CoA + Octanoyl Coenzyme A (N-C8:0 Coenzyme A) + Oxygen + H2O => H+ + NADH + Acetyl Coenzyme A + Hydrogen Peroxide + Hexanoyl Coenzyme A (N-C6:0Coenzyme A)  (peroxisome)
   Genes: ACOX1 and EHHADH and HSD17B4 and ACAA1
   Evidence: PMID 11411544

303. Fatty Acid Beta Oxidation (C6->C4), Peroxisomal
   NAD+ + CoA + Oxygen + H2O + Hexanoyl Coenzyme A (N-C6:0Coenzyme A) => H+ + NADH + Acetyl Coenzyme A + Hydrogen Peroxide + Butanoyl Coenzyme A  (peroxisome)
   Genes: ACOX1 and EHHADH and HSD17B4 and ACAA1
   Evidence: PMID 11356164

304. Acyl Coenzyme A Oxidase, EC 1.3.3.6
   Oxygen + Butanoyl Coenzyme A => Hydrogen Peroxide + Crotonoyl Coenzyme A  (peroxisome)
   Genes: ACOX3 or ACOX1
   Evidence: PMID 13295225, 3597357

305. Acylcoa Hydrolase, Peroxisome
   H2O + Hexanoyl Coenzyme A (N-C6:0Coenzyme A) <=> H+ + CoA + Hexanoate (N-C6:0)  (peroxisome)

306. Acyl Coenzyme A Oxidase, EC 1.3.3.6
   Oxygen + Hexanoyl Coenzyme A (N-C6:0Coenzyme A) => Hydrogen Peroxide + Trans-Hex-2-Enoyl Coenzyme A  (peroxisome)
   Genes: ACOX3 or ACOX1
   Evidence: PMID 13295225, 3597357

307. Fatty Acid Beta Oxidation (C6:1->C4:0), Peroxisomal
   NAD+ + CoA + H2O + Trans-Hex-2-Enoyl Coenzyme A => H+ + NADH + Acetyl Coenzyme A + Butanoyl Coenzyme A  (peroxisome)
   Genes: EHHADH and HSD17B4 and ACAA1
   Evidence: PMID 20064629
   Note: peroxisomal beta oxidation reaction.the butyryl coA is then transported to mitochondria, where it is further oxidized.

308. Enoyl Coenzyme A Hydratase, EC 4.2.1.17
   H2O + Trans-Hex-2-Enoyl Coenzyme A => 3S-Hydroxy-Hexanoyl Coenzyme A  (peroxisome)
   Genes: EHHADH
   Evidence: PMID 8012501, 8188243

309. 3-Hydroxyacyl Coenzyme A Dehydrogenase, EC 1.1.1.35, 1.1.1.211
   NAD+ + 3S-Hydroxy-Hexanoyl Coenzyme A => H+ + NADH + 3-Oxo-Hexanoyl Coenzyme A  (peroxisome)
   Genes: EHHADH or HSD17B4
   Evidence: PMID 10231530, 10329704, 1550553, 1651711, 7150615, 8188243, 8687463, 9553139

310. Acetyl Coenzyme A C-Acyltransferase, EC 2.3.1.16
   CoA + 3-Oxo-Hexanoyl Coenzyme A => Acetyl Coenzyme A + Butanoyl Coenzyme A  (peroxisome)
   Genes: ACAA1 or MYO5B
   Evidence: PMID 10806397, 1121274, 1679347, 1735445, 1979337, 2048733, 3194209, 6378901, 8241273, 1550553

311. Acyl Coenzyme A Oxidase, EC 1.3.3.6
   Octanoyl Coenzyme A (N-C8:0 Coenzyme A) + Oxygen => Hydrogen Peroxide + (2E)-Octenoyl Coenzyme A  (peroxisome)
   Genes: ACOX3 or ACOX1
   Evidence: PMID 13295225, 3597357

312. Enoyl Coenzyme A Hydratase, EC 4.2.1.17
   H2O + (2E)-Octenoyl Coenzyme A => 3S-Hydroxy-Octanoyl Coenzyme A  (peroxisome)
   Genes: EHHADH
   Evidence: PMID 8012501, 8188243, 13295248

313. 3-Hydroxyacyl Coenzyme A Dehydrogenase, EC 1.1.1.35, 1.1.1.211
   NAD+ + 3S-Hydroxy-Octanoyl Coenzyme A => H+ + NADH + 3-Oxo-Octanoyl Coenzyme A  (peroxisome)
   Genes: EHHADH or HSD17B4
   Evidence: PMID 10231530, 10329704, 1550553, 1651711, 7150615, 8188243, 8687463, 9553139

314. Acetyl Coenzyme A C-Acyltransferase, EC 2.3.1.16
   CoA + 3-Oxo-Octanoyl Coenzyme A => Acetyl Coenzyme A + Hexanoyl Coenzyme A (N-C6:0Coenzyme A)  (peroxisome)
   Genes: ACAA1 or MYO5B
   Evidence: PMID 1121274, 1679347, 3194209, 6378901, 8241273, 1550553

315. 2, 4-Dienoyl Coenzyme A Reductase (NADPH), EC 1.3.1.34
   H+ + NADH + 2,4-Decadienoyl Coenzyme A => NAD+ + 3-Decenoyl Coenzyme A  (peroxisome)
   Genes: DECR1 or DECR2
   Evidence: PMID 7775433, 11356164

316. Fatty Acid Beta Oxidation (C10:1->C10:2), Peroxisomal
   Oxygen + 4-Decenoyl Coenzyme A => Hydrogen Peroxide + 2,4-Decadienoyl Coenzyme A  (peroxisome)
   Genes: ACOX1
   Evidence: PMID 18536048, 17458872
   Note: peroxisomal acyl coA oxidase reaction.

317. Acyl Coenzyme A Oxidase, EC 1.3.3.6
   4-Decenoyl Coenzyme A => 2 H+ + 2,4-Decadienoyl Coenzyme A  (peroxisome)
   Genes: ACOX3 or ACOX1
   Evidence: PMID 8973539, 10407780, 11356167

318. 3-Hydroxyacyl Coenzyme A Dehydrogenase, EC 1.1.1.35
   NAD+ + (3S)-3-Hydroxy-Cis,Cis-Palmito-7,10-Dienoyl Coenzyme A <=> H+ + NADH + 3-Oxo-Cis,Cis-7,10-Hexadecadienoyl Coenzyme A  (cytosol)
   Evidence: PMID 10407780, 7775433

319. 3-Hydroxyacyl Coenzyme A Dehydrogenase, EC 1.1.1.35
   NAD+ + 3(S)-Hydroxy-5Z,8Z-Tetradecadienoyl Coenzyme A <=> H+ + NADH + 3-Oxo-Cis,Cis-5,8-Tetradecadienoyl Coenzyme A  (cytosol)
   Evidence: PMID 11451959

320. 3-Hydroxyacyl Coenzyme A Dehydrogenase, EC 1.1.1.35
   NAD+ + (3S)-3-Hydroxydodec-Cis-6-Enoyl Coenzyme A <=> H+ + NADH + 3-Oxolaur-6-Cis-Enoyl Coenzyme A  (cytosol)
   Evidence: PMID 11451959

321. Alpha-Methylacyl Coenzyme A Racemase, EC 5.1.99.4
   25(S)-Trihydroxycoprostanoyl Coenzyme A <=> (25R)-3Alpha,7Alpha,12Alpha-Trihydroxy-5Beta-Cholestan-26-Oyl Coenzyme A  (mitochondrion)
   Genes: AMACR
   Evidence: PMID 10709654, 11060344, 11864182

322. Alpha-Methylacyl Coenzyme A Racemase, EC 5.1.99.4
   25(S)-Trihydroxycoprostanoyl Coenzyme A <=> (25R)-3Alpha,7Alpha,12Alpha-Trihydroxy-5Beta-Cholestan-26-Oyl Coenzyme A  (peroxisome)
   Genes: AMACR
   Evidence: PMID 10709654, 11060344, 11864182

323. 3-Hydroxyacyl Coenzyme A Dehydrogenase, EC 1.1.1.35
   NAD+ + (S)-3-Hydroxypalmitoleoyl Coenzyme A <=> H+ + NADH + 3-Oxopalmitoleoyl Coenzyme A  (cytosol)
   Evidence: PMID 11427448, 7923814, 8319713, 9920399

324. 3-Hydroxyacyl Coenzyme A Dehydrogenase, EC 1.1.1.35
   NAD+ + Cis-(3S)-Hydroxytetradec-7-Enoyl Coenzyme A <=> H+ + NADH + 3-Oxomyrist-7-Enoyl Coenzyme A  (cytosol)
   Evidence: PMID 11427448, 7923814, 8319713, 9920399

325. 3-Hydroxyacyl Coenzyme A Dehydrogenase, EC 1.1.1.35
   NAD+ + 3(S)-3-Hydroxydodecen-(5Z)-Oyl Coenzyme A <=> H+ + NADH + 3-Oxolaur-Cis-5-Enoyl Coenzyme A  (cytosol)
   Evidence: PMID 11427448

326. Long-Chain-Fatty-Acid- Coenzyme A Ligase, EC 6.2.1.3
   CoA + ATP + Hexadecenoate (N-C16:1) => AMP + Diphosphate + Palmitoleyl Coenzyme A  (mitochondrion)
   Genes: ACSL4 or ACSL3 or ACSL1 or ACSL5 or ACSL6
   Evidence: PMID 10479480, 9784915

327. Enoyl Coenzyme A Hydratase, EC 4.2.1.17
   H2O + Trans-2-Cis,Cis,Cis-8,11,14-Eicosatetraenoyl Coenzyme A <=> 3(S)-Hydroxy-Dihomo-Gama-Linolenoyl Coenzyme A  (peroxisome)
   Genes: EHHADH
   Evidence: PMID 10407780, 10970790, 7775433

328. 3-Hydroxyacyl Coenzyme A Dehydrogenase, EC 1.1.1.35
   NAD+ + 3(S)-Hydroxy-Dihomo-Gama-Linolenoyl Coenzyme A <=> H+ + NADH + 3-Oxo-Dihomo-Gama-Linolenoyl Coenzyme A  (peroxisome)
   Genes: HSD17B4 or EHHADH
   Evidence: PMID 10407780, 10970790, 7775433

329. Enoyl Coenzyme A Hydratase, EC 4.2.1.17
   H2O + Trans-2-Cis-8-Tetradecadienoyl Coenzyme A <=> (3S)-3-Hydroxy-Cis-8-Tetradecenoyl Coenzyme A  (mitochondrion)
   Genes: ECHS1 or HADHA or EHHADH or HADHB
   Evidence: PMID 10407780, 7775433

330. 3-Hydroxyacyl Coenzyme A Dehydrogenase, EC 1.1.1.35
   NAD+ + (3S)-3-Hydroxy-Cis-8-Tetradecenoyl Coenzyme A <=> H+ + NADH + 3-Oxo-Cis-8-Tetradecenoyl Coenzyme A  (mitochondrion)
   Genes: HSD17B4 or EHHADH or HADH or HSD17B10
   Evidence: PMID 10407780, 7775433

331. Phytanate- Coenzyme A Ligase, EC 6.2.1.24
   ATP + CoA + (3S,7R,11R)-Phytanate <=> AMP + Diphosphate + 3(S)-Phytanoyl Coenzyme A  (cytosol)
   Evidence: PMID 11356164

332. RE3079, EC 1.14.13.30
   ATP + CoA + Pristanic Acid <=> AMP + Diphosphate + (2R)-Pristanoyl Coenzyme A  (cytosol)
   Evidence: PMID 11356164

333. RE3103, EC 1.13.11.31
   H+ + Gamma-Linolenoyl Coenzyme A + Malonyl Coenzyme A => CO2 + CoA + 3-Oxo-Dihomo-Gama-Linolenoyl Coenzyme A  (cytosol)
   Genes: ELOVL4 or ELOVL6 or ELOVL5 or ELOVL2
   Evidence: PMID 10970790

334. RE3104, EC 3.3.2.9
   H+ + NADPH + Trans-2-Cis,Cis,Cis-8,11,14-Eicosatetraenoyl Coenzyme A <=> NADP+ + Dihomo-Gamma-Linolenyl Coenzyme A  (cytosol)
   Evidence: PMID 10970790

335. RE3165
   H+ + Dihomo-Gamma-Linolenyl Coenzyme A + Malonyl Coenzyme A => CO2 + CoA + 3-Oxo-Docosa-Cis,Cis,Cis-10,13,16-Trienoyl Coenzyme A  (cytosol)
   Genes: ELOVL4 or ELOVL6 or ELOVL5 or ELOVL2
   Evidence: PMID 10970790

336. RE3166, EC 6.2.1.3
   H+ + NADPH + 3-Oxo-Docosa-Cis,Cis,Cis-10,13,16-Trienoyl Coenzyme A <=> NADP+ + 3(S)-Hydroxy-10,13,16-All-Cis-Docosatrienoyl Coenzyme A  (cytosol)
   Evidence: PMID 10970790

337. RE3167, EC 1.3.1.70
   3(S)-Hydroxy-10,13,16-All-Cis-Docosatrienoyl Coenzyme A <=> H2O + Trans,Cis,Cis,Cis-2,10,13,16-Docosatetraenoyl Coenzyme A  (cytosol)
   Evidence: PMID 10970790

338. RE3168, EC 5.3.3.5
   H+ + NADPH + Trans,Cis,Cis,Cis-2,10,13,16-Docosatetraenoyl Coenzyme A <=> NADP+ + 10Z,13Z,16Z-Docosatrienoyl Coenzyme A  (cytosol)
   Evidence: PMID 10970790

339. Palmitoyl Coenzyme A Hydrolase, EC 3.1.2.2
   H2O + 10Z,13Z,16Z-Docosatrienoyl Coenzyme A => H+ + CoA + 10Z,13Z,16Z-Docosatriynoic Acid  (cytosol)
   Genes: ACOT7 or ACOT2 or BAAT or ACOT4 or ACOT1 or ACOT6 or LOC344967

340. Palmitoyl Coenzyme A Hydrolase, EC 3.1.2.2
   H2O + Dihomo-Gamma-Linolenyl Coenzyme A => H+ + CoA + Dihomo-Gamma-Linolenate  (cytosol)
   Genes: ACOT7 or ACOT2 or BAAT or ACOT4 or ACOT1 or ACOT6 or LOC344967

341. RE3104, EC 3.3.2.9
   H+ + NADPH + Trans-2-Cis,Cis,Cis-8,11,14-Eicosatetraenoyl Coenzyme A <=> NADP+ + Dihomo-Gamma-Linolenyl Coenzyme A  (endoplasmic reticulum)
   Genes: ELOVL1
   Evidence: PMID 10970790

342. RE3110, EC 3.3.2.9
   H+ + Stearidonoyl Coenzyme A + Malonyl Coenzyme A => CO2 + CoA + 3-Keto-Eicosa-8,11,14,17-All-Cis-Tetraenoyl Coenzyme A  (cytosol)
   Genes: ELOVL4 or ELOVL6 or ELOVL5 or ELOVL2
   Evidence: PMID 10970790

343. RE3112, EC 1.13.11.34
   H+ + NADPH + 3-Keto-Eicosa-8,11,14,17-All-Cis-Tetraenoyl Coenzyme A <=> NADP+ + 3(S)-Hydroxy-All-Cis-8,11,14,17-Eicosatetraenoyl Coenzyme A  (cytosol)
   Evidence: PMID 10970790

344. RE3113, EC 1.2.1.36
   3(S)-Hydroxy-All-Cis-8,11,14,17-Eicosatetraenoyl Coenzyme A <=> H2O + Eicosa-2E,8Z,11Z,14Z,17Z-Pentaenoyl Coenzyme A  (cytosol)
   Evidence: PMID 10970790

345. RE3106, EC 3.3.2.9
   H+ + NADPH + Eicosa-2E,8Z,11Z,14Z,17Z-Pentaenoyl Coenzyme A <=> NADP+ + (8Z,11Z,14Z,17Z)-Eicosatetraenoyl Coenzyme A  (cytosol)
   Evidence: PMID 10970790

346. RE3170
   H+ + (8Z,11Z,14Z,17Z)-Eicosatetraenoyl Coenzyme A + Malonyl Coenzyme A => CO2 + CoA + 3-Oxo-Docosa-10,13,16,19-All-Cis-Tetraenoyl Coenzyme A  (cytosol)
   Genes: ELOVL4 or ELOVL6 or ELOVL5 or ELOVL2
   Evidence: PMID 10970790

347. RE3171, EC 1.3.3.6
   H+ + NADPH + 3-Oxo-Docosa-10,13,16,19-All-Cis-Tetraenoyl Coenzyme A <=> NADP+ + 3(S)-Hydroxy-Docosa-10,13,16,19-All-Cis-Tetraenoyl Coenzyme A  (cytosol)
   Evidence: PMID 10970790

348. RE3172, EC 6.2.1.3
   3(S)-Hydroxy-Docosa-10,13,16,19-All-Cis-Tetraenoyl Coenzyme A <=> H2O + Trans,Cis,Cis,Cis,Cis-2,10,13,16,19-Docosapentaenoyl Coenzyme A  (cytosol)
   Evidence: PMID 10970790

349. RE3169, EC 4.2.1.17
   H+ + NADPH + Trans,Cis,Cis,Cis,Cis-2,10,13,16,19-Docosapentaenoyl Coenzyme A <=> NADP+ + 10Z,13Z,16Z,19Z-Docosatetraenoyl Coenzyme A  (cytosol)
   Evidence: PMID 10970790

350. RE3174
   H+ + Malonyl Coenzyme A + 10Z,13Z,16Z,19Z-Docosatetraenoyl Coenzyme A => CO2 + CoA + 3-Oxo-Tetracosa-12,15,18,21-All-Cis-Tetraenoyl Coenzyme A  (cytosol)
   Genes: ELOVL4 or ELOVL6 or ELOVL5 or ELOVL2
   Evidence: PMID 10970790

351. RE3175
   H+ + NADPH + 3-Oxo-Tetracosa-12,15,18,21-All-Cis-Tetraenoyl Coenzyme A <=> NADP+ + 3(S)-Hydroxy-Tetracosa-12,15,18,21-All-Cis-Tetraenoyl Coenzyme A  (cytosol)
   Evidence: PMID 10970790

352. RE3154
   H+ + NADPH + 3-Oxo-Tetracosa-9,12,15,18-All-Cis-Tetraenoyl Coenzyme A <=> NADP+ + 3(S)-Hydroxy-Tetracosa-12,15,18,21-All-Cis-Tetraenoyl Coenzyme A  (cytosol)
   Evidence: PMID 10970790

353. RE3155
   3(S)-Hydroxy-Tetracosa-12,15,18,21-All-Cis-Tetraenoyl Coenzyme A <=> H2O + 2-Trans-9,12,15,18-All-Cis-Tetracosapentaenoyl Coenzyme A  (cytosol)
   Evidence: PMID 10970790

354. RE3150
   H+ + NADPH + 2-Trans-9,12,15,18-All-Cis-Tetracosapentaenoyl Coenzyme A <=> NADP+ + Tetracosa-9,12,15,18-All-Cis-Tetraenoyl Coenzyme A  (cytosol)
   Evidence: PMID 10970790

355. RE3176
   3(S)-Hydroxy-Tetracosa-12,15,18,21-All-Cis-Tetraenoyl Coenzyme A <=> H2O + Trans,Cis,Cis,Cis,Cis-2,12,15,18,21-Tetracosapentaenoyl Coenzyme A  (cytosol)
   Evidence: PMID 10970790

356. RE3173
   H+ + NADPH + Trans,Cis,Cis,Cis,Cis-2,12,15,18,21-Tetracosapentaenoyl Coenzyme A <=> NADP+ + 12Z,15Z,18Z,21Z-Tetracosatetraenoyl Coenzyme A  (cytosol)
   Evidence: PMID 10970790

357. Palmitoyl Coenzyme A Hydrolase, EC 3.1.2.2
   H2O + 12Z,15Z,18Z,21Z-Tetracosatetraenoyl Coenzyme A => H+ + CoA + 12Z,15Z,18Z,21Z-Tetracosatetraenoic Acid  (cytosol)
   Genes: ACOT7 or ACOT2 or BAAT or ACOT4 or ACOT1 or ACOT6 or LOC344967

358. Palmitoyl Coenzyme A Hydrolase, EC 3.1.2.2
   H2O + 10Z,13Z,16Z,19Z-Docosatetraenoyl Coenzyme A => H+ + CoA + 10Z,13Z,16Z,19Z-Docosatetraenoic Acid  (cytosol)
   Genes: ACOT7 or ACOT2 or BAAT or ACOT4 or ACOT1 or ACOT6 or LOC344967

359. Palmitoyl Coenzyme A Hydrolase, EC 3.1.2.2
   H2O + (8Z,11Z,14Z,17Z)-Eicosatetraenoyl Coenzyme A => H+ + CoA + Omega-3-Arachidonic Acid  (cytosol)
   Genes: ACOT7 or ACOT2 or BAAT or ACOT4 or ACOT1 or ACOT6 or LOC344967

360. Long-Chain-Fatty-Acid- Coenzyme A Ligase, EC 6.2.1.3
   ATP + CoA + Alpha-Linolenate <=> AMP + Diphosphate + Alpha-Linolenoyl Coenzyme A  (endoplasmic reticulum)
   Genes: SLC27A2 or ACSL4 or ACSL3 or ACSL1 or ACSL5 or ACSL6
   Evidence: PMID 10479480, 9784915
   Note: IT - fixed proton

361. RE3120
   H+ + Eicosa-5,8,11,14,17-All-Cis-Pentaenoyl Coenzyme A + Malonyl Coenzyme A => CO2 + CoA + 3-Oxo-Docosa-7,10,13,16,19-All-Cis-Pentaenoyl Coenzyme A  (cytosol)
   Genes: ELOVL4 or ELOVL6 or ELOVL5 or ELOVL2
   Evidence: PMID 10970790

362. RE3121, EC 6.2.1.3
   H+ + NADPH + 3-Oxo-Docosa-7,10,13,16,19-All-Cis-Pentaenoyl Coenzyme A <=> NADP+ + 3(S)-Hydroxy-Docosa-7,10,13,16,19-All-Cis-Pentaenoyl Coenzyme A  (cytosol)
   Evidence: PMID 10970790

363. RE3122, EC 6.2.1.24
   3(S)-Hydroxy-Docosa-7,10,13,16,19-All-Cis-Pentaenoyl Coenzyme A <=> H2O + 2-Trans-7,10,13,16,19-All-Cis-Docosahexaenoyl Coenzyme A  (cytosol)
   Evidence: PMID 10970790

364. RE3119
   H+ + NADPH + 2-Trans-7,10,13,16,19-All-Cis-Docosahexaenoyl Coenzyme A <=> NADP+ + Docosa-7,10,13,16,19-All-Cis-Pentaenoyl Coenzyme A  (cytosol)
   Evidence: PMID 10970790

365. RE3124, EC 4.2.1.17
   H+ + Docosa-7,10,13,16,19-All-Cis-Pentaenoyl Coenzyme A + Malonyl Coenzyme A => CO2 + CoA + 3-Oxo-All-Cis-6,9,12,15,18-Tetracosapentaenoyl Coenzyme A  (cytosol)
   Genes: ELOVL4 or ELOVL6 or ELOVL5 or ELOVL2
   Evidence: PMID 10970790

366. RE3125, EC 5.1.99.4
   H+ + NADPH + 3-Oxo-All-Cis-6,9,12,15,18-Tetracosapentaenoyl Coenzyme A <=> NADP+ + 3(S)-Hydroxy-Tetracosa-9,12,15,18,21-All-Cis-Pentaenoyl Coenzyme A  (cytosol)
   Evidence: PMID 10970790

367. RE3126, EC 1.3.3.6
   3(S)-Hydroxy-Tetracosa-9,12,15,18,21-All-Cis-Pentaenoyl Coenzyme A <=> H2O + 2-Trans-9,12,15,18,21-All-Cis-Tetracosahexaenoyl Coenzyme A  (cytosol)
   Evidence: PMID 10970790

368. RE3123
   H+ + NADPH + 2-Trans-9,12,15,18,21-All-Cis-Tetracosahexaenoyl Coenzyme A <=> NADP+ + Tetracosa-9,12,15,18,21-All-Cis-Pentaenoyl Coenzyme A  (cytosol)
   Evidence: PMID 10970790

369. Palmitoyl Coenzyme A Hydrolase, EC 3.1.2.2
   H2O + Docosa-7,10,13,16,19-All-Cis-Pentaenoyl Coenzyme A => H+ + CoA + Docosapentaenoic Acid  (cytosol)
   Genes: ACOT7 or ACOT2 or BAAT or ACOT4 or ACOT1 or ACOT6 or LOC344967

370. Long-Chain-Fatty-Acid- Coenzyme A Ligase, EC 6.2.1.3
   ATP + CoA + Timnodonic Acid C20:5, N-3 <=> AMP + Diphosphate + Eicosa-5,8,11,14,17-All-Cis-Pentaenoyl Coenzyme A  (endoplasmic reticulum)
   Genes: SLC27A2 or ACSL4 or ACSL3 or ACSL1 or ACSL5 or ACSL6
   Evidence: PMID 10479480, 9784915
   Note: IT - fixed proton

371. Long-Chain-Fatty-Acid- Coenzyme A Ligase, EC 6.2.1.3
   ATP + CoA + 6Z,9Z,12Z,15Z,18Z,21Z-Tetracosahexaenoic Acid <=> AMP + Diphosphate + Tetracosa-6,9,12,15,18,21-All-Cis-Hexaenoyl Coenzyme A  (endoplasmic reticulum)
   Genes: SLC27A2 or ACSL4 or ACSL3 or ACSL1 or ACSL5 or ACSL6
   Evidence: PMID 9784915
   Note: IT - fixed proton

372. RE3151, EC 1.1.1.145
   H+ + Arachidonoyl Coenzyme A + Malonyl Coenzyme A => CO2 + CoA + 3-Oxo-Docosa-7,10,13,16-All-Cis-Tetraenoyl Coenzyme A  (cytosol)
   Genes: ELOVL4 or ELOVL6 or ELOVL5 or ELOVL2
   Evidence: PMID 10970790

373. RE3152, EC 1.1.1.145
   H+ + NADPH + 3-Oxo-Docosa-7,10,13,16-All-Cis-Tetraenoyl Coenzyme A <=> NADP+ + 3(S)-Hydroxy-Docosa-7,10,13,16-All-Cis-Tetraenoyl Coenzyme A  (cytosol)
   Evidence: PMID 10970790

374. RE3153
   3(S)-Hydroxy-Docosa-7,10,13,16-All-Cis-Tetraenoyl Coenzyme A <=> H2O + 2E,7Z,10Z,13Z,16Z-Docosapentaenoyl Coenzyme A  (cytosol)
   Evidence: PMID 10970790

375. RE3154, EC 6.2.1.3
   H+ + NADPH + 3-Oxo-Tetracosa-9,12,15,18-All-Cis-Tetraenoyl Coenzyme A <=> NADP+ + 3(S)-Hydroxy-Tetracosa-12,15,18,21-All-Cis-Tetraenoyl Coenzyme A  (endoplasmic reticulum)
   Genes: ELOVL1
   Evidence: PMID 10970790

376. RE3155
   3(S)-Hydroxy-Tetracosa-12,15,18,21-All-Cis-Tetraenoyl Coenzyme A <=> H2O + 2-Trans-9,12,15,18-All-Cis-Tetracosapentaenoyl Coenzyme A  (endoplasmic reticulum)
   Genes: ELOVL1
   Evidence: PMID 10970790

377. RE3150
   H+ + NADPH + 2-Trans-9,12,15,18-All-Cis-Tetracosapentaenoyl Coenzyme A <=> NADP+ + Tetracosa-9,12,15,18-All-Cis-Tetraenoyl Coenzyme A  (endoplasmic reticulum)
   Genes: ELOVL1
   Evidence: PMID 10970790

378. RE3176
   3(S)-Hydroxy-Tetracosa-12,15,18,21-All-Cis-Tetraenoyl Coenzyme A <=> H2O + Trans,Cis,Cis,Cis,Cis-2,12,15,18,21-Tetracosapentaenoyl Coenzyme A  (endoplasmic reticulum)
   Genes: ELOVL1
   Evidence: PMID 10970790

379. RE3173
   H+ + NADPH + Trans,Cis,Cis,Cis,Cis-2,12,15,18,21-Tetracosapentaenoyl Coenzyme A <=> NADP+ + 12Z,15Z,18Z,21Z-Tetracosatetraenoyl Coenzyme A  (endoplasmic reticulum)
   Genes: ELOVL1
   Evidence: PMID 10970790

380. Acyl Coenzyme A Oxidase, EC 1.3.3.6
   Oxygen + Tetracosa-6,9,12,15,18-All-Cis-Pentaenoyl Coenzyme A => Hydrogen Peroxide + Trans-2-All-Cis-6,9,12,15,18-Tetracosahexaenoyl Coenzyme A  (peroxisome)
   Genes: ACOX3 or ACOX2 or ACOX1
   Evidence: PMID 11734209

381. Enoyl Coenzyme A Hydratase, EC 4.2.1.17
   H2O + Trans-2-All-Cis-6,9,12,15,18-Tetracosahexaenoyl Coenzyme A <=> 3(S)-Hydroxy-Tetracosa-6,9,12,15,18-All-Cis-Pentaenoyl Coenzyme A  (peroxisome)
   Genes: EHHADH
   Evidence: PMID 11734209

382. 3-Hydroxyacyl Coenzyme A Dehydrogenase, EC 1.1.1.35
   NAD+ + 3(S)-Hydroxy-Tetracosa-6,9,12,15,18-All-Cis-Pentaenoyl Coenzyme A <=> H+ + NADH + 3-Oxo-All-Cis-6,9,12,15,18-Tetracosapentaenoyl Coenzyme A  (peroxisome)
   Genes: HSD17B4 or EHHADH
   Evidence: PMID 11734209

383. Long-Chain-Fatty-Acid- Coenzyme A Ligase, EC 6.2.1.3
   ATP + CoA + 6Z,9Z,12Z,15Z,18Z-Tetracosapentaenoic Acid <=> AMP + Diphosphate + Tetracosa-6,9,12,15,18-All-Cis-Pentaenoyl Coenzyme A  (endoplasmic reticulum)
   Genes: SLC27A2 or ACSL4 or ACSL3 or ACSL1 or ACSL5 or ACSL6
   Evidence: PMID 10479480, 9784915
   Note: IT - fixed proton

384. RE3161
   H+ + Linoleic Coenzyme A + Malonyl Coenzyme A => CO2 + CoA + 3-Oxoeicosa-Cis,Cis-11,14-Dienoyl Coenzyme A  (cytosol)
   Genes: ELOVL4 or ELOVL6 or ELOVL5 or ELOVL2
   Evidence: PMID 10970790

385. RE3162
   H+ + NADPH + 3-Oxoeicosa-Cis,Cis-11,14-Dienoyl Coenzyme A <=> NADP+ + (3S)-Hydroxy-Eicosa-Cis,Cis-11,14-Dienoyl Coenzyme A  (cytosol)
   Evidence: PMID 10970790

386. RE3163
   (3S)-Hydroxy-Eicosa-Cis,Cis-11,14-Dienoyl Coenzyme A <=> H2O + Trans,Cis,Cis-2,11,14-Eicosatrienoyl Coenzyme A  (cytosol)
   Evidence: PMID 10970790

387. RE3164
   H+ + NADPH + Trans,Cis,Cis-2,11,14-Eicosatrienoyl Coenzyme A <=> NADP+ + (11Z,14Z)-Icosadienoyl Coenzyme A  (cytosol)
   Evidence: PMID 10970790

388. Acylcoa Hydrolase, Cis, Cis-11, 14-Eicosadienoyl Coenzyme A, EC 3.1.2.2
   H2O + (11Z,14Z)-Icosadienoyl Coenzyme A => H+ + CoA + Cis,Cis-11,14-Eicosadienoic Acid  (cytosol)
   Note: hydrolysis of acylCoA to release the free fatty acids. One proton added to product side for mass and element balancing.

389. Palmitoyl Coenzyme A Hydrolase, EC 3.1.2.2
   H2O + (11Z,14Z)-Icosadienoyl Coenzyme A => H+ + CoA + 11Z,14Z-Eicosadienoic Acid  (cytosol)
   Genes: ACOT7 or ACOT2 or BAAT or ACOT4 or ACOT1 or ACOT6 or LOC344967

390. Hydrolysis of Trans, Cis, Cis-2, 11, 14-Eicosatrienoyl Coenzyme A to Trans, Cis, Cis-2, 11, 14-Eicosatrienoic Acid, EC 3.1.2.2
   H2O + Trans,Cis,Cis-2,11,14-Eicosatrienoyl Coenzyme A => H+ + CoA + Trans,Cis,Cis-2,11,14-Eicosatrienoic Acid  (cytosol)
   Genes: ACOT1 or ACOT7 or ACOT11 or ACOT13
   Evidence: PMID 11755680
   Note: Acyl-CoA thioesterases are a group of enzymes that catalyze the hydrolysis of acyl-CoAs to the free fatty acid and coenzyme A (CoASH), providing the potential to regulate intracellular levels of acyl-CoAs, free fatty acids and CoASH. These enzymes are localized in almost all cellular compartments such as endoplasmic reticulum, cytosol, mitochondrial and peroxisomes. Acyl-CoA thioesterases are highly regulated by peroxisome proliferator-activated receptors (PPARs), and other nutritional factors, which has led to the conclusion that they are involved in lipid metabolism. Cellular locations of th

391. RE3185M, EC 1.3.99.3
   FAD + 2(S),6-Dimethyl-Heptanoyl Coenzyme A <=> FADH2 + 2,6-Dimethyl-Trans-2-Heptenoyl Coenzyme A  (mitochondrion)
   Genes: ACADM or ACADL or ACADSB
   Evidence: PMID 10407780, 9469587, 9819701

392. Enoyl Coenzyme A Hydratase, EC 4.2.1.17
   H2O + 2,6-Dimethyl-Trans-2-Heptenoyl Coenzyme A <=> 3(S)-Hydroxy-2(S),6-Dimethyl-Heptanoyl Coenzyme A  (mitochondrion)
   Genes: ECHS1 or HADHA or EHHADH or HADHB
   Evidence: PMID 10407780, 9469587, 9819701

393. 3-Hydroxyacyl Coenzyme A Dehydrogenase, EC 1.1.1.35
   NAD+ + 3(S)-Hydroxy-2(S),6-Dimethyl-Heptanoyl Coenzyme A <=> H+ + NADH + 3-Oxo-(2S)-Methylisocapryloyl Coenzyme A  (mitochondrion)
   Genes: HADHA or HSD17B4 or EHHADH or HADH or HSD17B10 or HADHB
   Evidence: PMID 10407780, 9469587, 9819701

394. Acetyl Coenzyme A C-Acyltransferase, EC 2.3.1.16
   CoA + 3-Oxo-(2S)-Methylisocapryloyl Coenzyme A <=> Propanoyl Coenzyme A + 4-Methyl-Pentanoyl Coenzyme A  (mitochondrion)
   Genes: ACAA2 or HADHB or HADHA
   Evidence: PMID 10407780, 9469587, 9819701

395. RE3186M, EC 1.3.99.3
   FAD + 4-Methyl-Pentanoyl Coenzyme A <=> FADH2 + 4-Methyl-Trans-2-Pentenoyl Coenzyme A  (mitochondrion)
   Genes: ACADM or ACADL or ACADSB
   Evidence: PMID 10407780, 9469587, 9819701

396. Enoyl Coenzyme A Hydratase, EC 4.2.1.17
   H2O + 4-Methyl-Trans-2-Pentenoyl Coenzyme A <=> 3(S)-Hydroxy-4-Methyl-Pentanoyl Coenzyme A  (mitochondrion)
   Genes: ECHS1 or HADHA or EHHADH or HADHB
   Evidence: PMID 10407780, 9469587, 9819701

397. 3-Hydroxyacyl Coenzyme A Dehydrogenase, EC 1.1.1.35
   NAD+ + 3(S)-Hydroxy-4-Methyl-Pentanoyl Coenzyme A <=> H+ + NADH + 3-Oxo-4-Methyl-Pentanoyl Coenzyme A  (mitochondrion)
   Genes: HADHA or HSD17B4 or EHHADH or HADH or HSD17B10 or HADHB
   Evidence: PMID 10407780, 9469587, 9819701

398. Acyl Coenzyme A Oxidase, EC 1.3.3.6
   Oxygen + 25(S)-Trihydroxycoprostanoyl Coenzyme A => Hydrogen Peroxide + 3Alpha,7Alpha,12Alpha-Trihydroxy-5Beta-Cholest-24-Enoyl Coenzyme A  (mitochondrion)
   Genes: ACOX1
   Evidence: PMID 10709654

399. Acyl Coenzyme A Oxidase, EC 1.3.3.6
   Oxygen + 25(S)-Trihydroxycoprostanoyl Coenzyme A => Hydrogen Peroxide + 3Alpha,7Alpha,12Alpha-Trihydroxy-5Beta-Cholest-24-Enoyl Coenzyme A  (peroxisome)
   Genes: ACOX3 or ACOX2 or ACOX1
   Evidence: PMID 10709654

400. 3-Hydroxyacyl Coenzyme A Dehydrogenase, EC 1.1.1.35
   NAD+ + 24(R),25(R)-Varanoyl Coenzyme A <=> H+ + NADH + 24-Oxo-25(R)-Trihydroxycoprostanoyl Coenzyme A  (cytosol)
   Evidence: PMID 10709654

401. Transport of 2-Methylcrotonoyl Coenzyme A into Cytosol
   2-Methylcrotonoyl Coenzyme A [mitochondrion] <=> 2-Methylcrotonoyl Coenzyme A [cytosol]
   Genes: DBI
   Evidence: PMID 20511713, 11859412, 16908521, 8001684
   Note: acyl coA binding protein is localized in cytosol, nucelus, golgi, E.R., mitochondrial inter memebrane space. In mitochondria its released when the integrity of the organelle is compromised. It has wide role in lipid metabolism, also acts as a coA transporter between different cellular compartments. can transport accumulated acyl coAs from cutosol into mitochondria for beta oxidation or into cytosol for either transport into other compartemnts or for elliciting signalling cascades.